Pathway: Butanoate metabolism - Methanobrevibacter sp. AbM4
KEGG pathway meb00650
Organism: Methanobrevibacter sp. AbM4 (Prokaryotes > Archaea > Methanobacteriota > Methanobrevibacter)
Projected from a reference pathway through KEGG orthologs, so not all of it need apply to this organism.
Class: Metabolism > Carbohydrate metabolism

[Reactions]
Acetyl-CoA <=> Acetoacetyl-CoA. 2 Acetyl-CoA <=> CoA + Acetoacetyl-CoA (R00238, EC 2.3.1.9). Catalysed by acetyl-CoA C-acetyltransferase: Abm4_0564.
Acetoacetyl-CoA + Acetyl-CoA => (S)-3-Hydroxy-3-methylglutaryl-CoA. (S)-3-Hydroxy-3-methylglutaryl-CoA + CoA <=> Acetyl-CoA + H2O + Acetoacetyl-CoA (R01978, EC 2.3.3.10). Catalysed by hydroxymethylglutaryl-CoA synthase: Abm4_0563.
Pyruvate => (S)-2-Acetolactate. (S)-2-Acetolactate + CO2 <=> 2 Pyruvate (R00226, EC 2.2.1.6). Catalysed by acetolactate synthase I/II/III large subunit: ilvB1 (Abm4_0059), ilvB2 (Abm4_0207); acetolactate synthase I/III small subunit: ilvN (Abm4_0060).
Pyruvate => Acetyl-CoA. 2 Reduced ferredoxin + Acetyl-CoA + CO2 + 2 H+ <=> 2 Oxidized ferredoxin + Pyruvate + CoA (R01196, EC 1.2.7.1, 1.2.7.11). Catalysed by pyruvate ferredoxin oxidoreductase alpha subunit: porA (Abm4_1434); pyruvate ferredoxin oxidoreductase beta subunit: porB (Abm4_1435); pyruvate ferredoxin oxidoreductase delta subunit: porD (Abm4_1433); pyruvate ferredoxin oxidoreductase gamma subunit: porC (Abm4_1432); 2-oxoglutarate/2-oxoacid ferredoxin oxidoreductase subunit alpha: korA (Abm4_0328); 2-oxoglutarate/2-oxoacid ferredoxin oxidoreductase subunit beta: korB (Abm4_0329).
(S)-3-Hydroxybutanoyl-CoA <=> Acetoacetyl-CoA. (S)-3-Hydroxybutanoyl-CoA + NAD+ <=> Acetoacetyl-CoA + NADH + H+ (R01975, EC 1.1.1.35). Catalysed by 3-hydroxyacyl-CoA dehydrogenase: hbd (Abm4_1160).
(S)-3-Hydroxybutanoyl-CoA <=> Acetoacetyl-CoA. (S)-3-Hydroxybutanoyl-CoA + NADP+ <=> Acetoacetyl-CoA + NADPH + H+ (R01976, EC 1.1.1.157). Catalysed by 3-hydroxybutyryl-CoA dehydrogenase: hbd.

[Compounds on the reference map, across all species]
Pyruvate; Acetyl-CoA; L-Glutamate; 2-Oxoglutarate; Succinate; Succinyl-CoA; Fumarate; Methanol; Butanoyl-CoA; Acetoacetate; Acetone; Succinate semialdehyde; Butanoic acid; Acetoacetyl-CoA; 4-Aminobutanoate; (S)-3-Hydroxy-3-methylglutaryl-CoA; (R)-Malate; Diacetyl; (R)-Acetoin; Crotonoyl-CoA; 4-Hydroxybutanoic acid; (R)-3-Hydroxybutanoate; (S)-3-Hydroxybutanoyl-CoA; Maleic acid; Butanal; (S)-Acetoin; Propan-2-ol; Vinylacetyl-CoA; Glutaconyl-1-CoA; Butanoylphosphate; 2-Hydroxyglutarate; (R,R)-Butane-2,3-diol; (S,S)-Butane-2,3-diol; 2-Hydroxyglutaryl-CoA; (R)-3-Hydroxybutanoyl-CoA; (R)-3-((R)-3-Hydroxybutanoyloxy)butanoate; (S)-2-Acetolactate; 1-Butanol; Poly-beta-hydroxybutyrate; 3-Butynoate; 3-Butyn-1-al; 3-Butyn-1-ol; 4-Hydroxybutyryl-CoA; Methyl acetate; meso-2,3-Butanediol; Propane; Butane

[Related pathways]
Glycolysis / Gluconeogenesis; Citrate cycle (TCA cycle); Alanine, aspartate and glutamate metabolism; Arginine and proline metabolism; Pyruvate metabolism; Vitamin B6 metabolism
